# Novobiocin biosynthesis - Dehalococcoides mccartyi CG5
KEGG pathway dmz00401
Organism: Dehalococcoides mccartyi CG5 (Prokaryotes > Bacteria > Chloroflexota > Dehalococcoides)
The steps and any description are KEGG's general ones. This genome's genes are matched to them by orthology.
Class: Metabolism > Biosynthesis of other secondary metabolites

Reactions
L-Tyrosine <=> 3-(4-Hydroxyphenyl)pyruvate. L-Tyrosine + 2-Oxoglutarate <=> 3-(4-Hydroxyphenyl)pyruvate + L-Glutamate (R00734, EC 2.6.1.9). Catalysed by histidinol-phosphate aminotransferase: X794_02665, X794_03730.
Prephenate => 3-(4-Hydroxyphenyl)pyruvate. Prephenate + NAD+ <=> 3-(4-Hydroxyphenyl)pyruvate + CO2 + NADH + H+ (R01728, EC 1.3.1.12). Catalysed by prephenate dehydrogenase: X794_01725.
